Genome-scale model of Yarrowia lipolytica W29 (Wheeldon-Lab/iyali26_gem): Aminoacyl-tRNA biosynthesis
Organism: Yarrowia lipolytica
26 reactions and 27 genes.

1. alanyl-tRNA synthetase, EC 6.1.1.7
   L-alanine + ATP + tRNA(Ala) -> AMP + diphosphate + Ala-tRNA(Ala)  (cytoplasm)
   Genes: YALI1_B05571g

2. arginyl-tRNA synthetase, EC 6.1.1.19
   ATP + L-arginine + tRNA(Arg) -> AMP + diphosphate + Arg-tRNA(Arg)  (cytoplasm)
   Genes: YALI1_E21345g

3. arginyl-tRNA synthetase, EC 6.1.1.19
   ATP + L-arginine + tRNA(Arg), mitchondrial -> AMP + diphosphate + Arg-tRNA(Arg)  (mitochondria)
   Genes: YALI1_E21345g

4. Asparaginyl-tRNA synthetase, EC 6.1.1.22
   ATP + L-asparagine + tRNA(Asn) -> AMP + diphosphate + Asn-tRNA(Asn)  (cytoplasm)
   Genes: YALI1_E05907g

5. asparaginyl-tRNA synthetase, miotchondrial, EC 6.1.1.22
   ATP + L-asparagine + tRNA(Asn), mitchondrial -> AMP + diphosphate + Asn-tRNA(Asn)  (mitochondria)
   Genes: YALI1_E05833g

6. Aspartyl-tRNA synthetase, EC 6.1.1.12
   ATP + L-aspartate + tRNA(Asp) -> AMP + diphosphate + Asp-tRNA(Asp)  (cytoplasm)
   Genes: YALI1_D28087g

7. Aspartyl-tRNA synthetase, EC 6.1.1.12
   ATP + L-aspartate + tRNA(Asp), mitchondrial -> AMP + diphosphate + Asp-tRNA(Asp)  (mitochondria)
   Genes: YALI1_F33819g

8. cysteinyl-tRNA synthetase, EC 6.1.1.16
   ATP + L-cysteine + tRNA(Cys) -> AMP + diphosphate + Cys-tRNA(Cys)  (cytoplasm)
   Genes: YALI1_D18577g

9. glutaminyl-tRNA synthetase, EC 6.1.1.18
   L-glutamine + ATP + tRNA(Gln) -> AMP + diphosphate + Gln-tRNA(Gln)  (cytoplasm)
   Genes: YALI1_C04882g

10. glutamyl-tRNA synthetase, EC 6.1.1.17
   L-glutamate + ATP + tRNA(Glu) -> AMP + diphosphate + Glu-tRNA(Glu)  (cytoplasm)
   Genes: YALI1_E33633g

11. glutamyl-tRNA synthetase, EC 6.1.1.17
   L-glutamate + ATP + tRNA(Glu), mitchondrial -> AMP + diphosphate + Glu-tRNA(Glu)  (mitochondria)
   Genes: YALI1_E21230g

12. glycyl-tRNA synthetase, EC 6.1.1.14
   ATP + L-glycine + tRNA(Gly) -> AMP + diphosphate + Gly-tRNA(Gly)  (cytoplasm)
   Genes: YALI1_E17574g

13. histidyl-tRNA synthetase, EC 6.1.1.21
   ATP + L-histidine + tRNA(His) -> AMP + diphosphate + His-tRNA(His)  (cytoplasm)
   Genes: YALI1_E16068g

14. histidyl-tRNA synthetase, EC 6.1.1.21
   ATP + L-histidine + tRNA(His), mitchondrial -> AMP + diphosphate + His-tRNA(His)  (mitochondria)
   Genes: YALI1_E16068g

15. lysyl-tRNA synthetase, EC 6.1.1.6
   ATP + L-lysine + tRNA(Lys) -> AMP + diphosphate + Lys-tRNA(Lys)  (cytoplasm)
   Genes: YALI1_F21769g

16. lysyl-tRNA synthetase, EC 6.1.1.6
   ATP + L-lysine + tRNA(Lys), mitchondrial -> AMP + diphosphate + Lys-tRNA(Lys)  (mitochondria)
   Genes: YALI1_D30570g

17. methionyl-tRNA synthetase, EC 6.1.1.10
   L-methionine + ATP + tRNA(Met) -> AMP + diphosphate + Met-tRNA(Met)  (cytoplasm)
   Genes: YALI1_F37354g

18. methionyl-tRNA synthetase, EC 6.1.1.10
   ATP + L-methionine + tRNA(Met), mitchondrial -> AMP + diphosphate + Met-tRNA(Met)  (mitochondria)
   Genes: YALI1_D04566g

19. phenylalanyl-tRNA synthetase, EC 6.1.1.20
   ATP + L-phenylalanine + tRNA(Phe) -> AMP + diphosphate + Phe-tRNA(Phe)  (cytoplasm)
   Genes: YALI1_E27144g and YALI1_D20473g

20. phenylalanyl-tRNA synthetase, EC 6.1.1.20
   ATP + L-phenylalanine + tRNA(Phe), mitchondrial -> AMP + diphosphate + Phe-tRNA(Phe)  (mitochondria)
   Genes: YALI1_C25782g

21. prolyl-tRNA synthetase, EC 6.1.1.15
   ATP + L-proline + tRNA(Pro) -> H+_p+1 + AMP + diphosphate + Pro-tRNA(Pro)  (cytoplasm)
   Genes: YALI1_D19110g or YALI1_E05929g

22. seryl-tRNA synthetase, EC 6.1.1.11
   ATP + L-serine + tRNA(Ser) -> AMP + diphosphate + Ser-tRNA(Ser)  (cytoplasm)
   Genes: YALI1_B07957g or YALI1_F03908g

23. threonyl-tRNA synthetase, EC 6.1.1.3
   ATP + L-threonine + tRNA(Thr) -> AMP + diphosphate + Thr-tRNA(Thr)  (cytoplasm)
   Genes: YALI1_A09121g or YALI1_F14882g

24. threonyl-tRNA synthetase, EC 6.1.1.3
   ATP + L-threonine + tRNA(Thr), mitchondrial -> AMP + diphosphate + Thr-tRNA(Thr)  (mitochondria)
   Genes: YALI1_A09121g or YALI1_F14882g

25. tyrosyl-tRNA synthetase, EC 6.1.1.1
   ATP + L-tyrosine + tRNA(Tyr) -> AMP + diphosphate + Tyr-tRNA(Tyr)  (cytoplasm)
   Genes: YALI1_C21487g

26. tyrosyl-tRNA synthetase, EC 6.1.1.1
   ATP + L-tyrosine + tRNA(Tyr), mitchondrial -> AMP + diphosphate + Tyr-tRNA(Tyr)  (mitochondria)
   Genes: YALI1_E34408g

Genes: YALI1_B05571g, YALI1_E21345g, YALI1_E05907g, YALI1_E05833g, YALI1_D28087g, YALI1_F33819g, YALI1_D18577g, YALI1_C04882g, YALI1_E33633g, YALI1_E21230g, YALI1_E17574g, YALI1_E16068g, YALI1_F21769g, YALI1_D30570g, YALI1_F37354g, YALI1_D04566g, YALI1_E27144g, YALI1_D20473g, YALI1_C25782g, YALI1_D19110g, YALI1_E05929g, YALI1_B07957g, YALI1_F03908g, YALI1_A09121g, YALI1_F14882g, YALI1_C21487g, YALI1_E34408g